CoA synthesis in Limosilactobacillus mucosae
Subsystem of Limosilactobacillus_mucosae_MAG_02_testmultiplegenomes (TheMEMOLab/SalmonMicrobialGenomeAtlas_SMGA), a genome-scale metabolic model of Limosilactobacillus mucosae. It holds 8 reactions and 4 genes.

1. acyl-carrier protein synthase, EC 2.7.8.7
   apoprotein + CoA → acyl carrier protein + H+ + adenosine 3,5-bismonophosphate(4-)  (cytosol)
   Genes: Limosilactobacillus_mucosae_MAG_02__testmultiplegenomes.RAST.CDS.1185

2. 2 dehydropantoate 2 reductase
   2-Dehydropantoate + H+ + NADPH ⇌ NADP+ + (R)-Pantoate  (cytosol)
   Genes: Limosilactobacillus_mucosae_MAG_02__testmultiplegenomes.RAST.CDS.616

3. Pantothenate Kinase, EC 2.7.1.33
   ATP + (R)-Pantothenate → D-4-Phosphopantothenate + ADP + H+  (cytosol)

4. Phosphopantothenate-Cysteine Ligase, EC 6.3.2, 6.3.2.5
   D-4-Phosphopantothenate + ATP + L-cysteine → N-((R)-4-Phosphopantothenoyl)-L-cysteine + AMP + H+ + Diphosphate  (cytosol)
   Genes: Limosilactobacillus_mucosae_MAG_02__testmultiplegenomes.RAST.CDS.539

5. Phosphopantothenoylcysteine Decarboxylase, EC 4.1.1.36
   N-((R)-4-Phosphopantothenoyl)-L-cysteine + H+ → CO2 + Pantetheine 4-phosphate  (cytosol)
   Genes: Limosilactobacillus_mucosae_MAG_02__testmultiplegenomes.RAST.CDS.539

6. Phosphopantetheine Adenylyltransferase (Ec 2.7.7.3)
   ATP + H+ + Pantetheine 4-phosphate → Dephospho-CoA + Diphosphate  (cytosol)

7. Dephospho Coenzyme A Kinase, EC 2.7.1.24
   ATP + Dephospho-CoA → ADP + CoA + H+  (cytosol)
   Genes: Limosilactobacillus_mucosae_MAG_02__testmultiplegenomes.RAST.CDS.1153

8. (R)-4-Phosphopantothenate:L-Cysteine Ligase Ec:6.3.2.5
   D-4-Phosphopantothenate + CTP + L-cysteine → N-((R)-4-Phosphopantothenoyl)-L-cysteine + CMP + H+ + Diphosphate  (cytosol)
   Genes: Limosilactobacillus_mucosae_MAG_02__testmultiplegenomes.RAST.CDS.539

Genes: Limosilactobacillus_mucosae_MAG_02__testmultiplegenomes.RAST.CDS.1185, Limosilactobacillus_mucosae_MAG_02__testmultiplegenomes.RAST.CDS.1153, Limosilactobacillus_mucosae_MAG_02__testmultiplegenomes.RAST.CDS.616, Limosilactobacillus_mucosae_MAG_02__testmultiplegenomes.RAST.CDS.539